One subsystem of Lactobacillus reuteri strain 609l (Tjmoutinho/Lactobacillus), a genome-scale metabolic model of Limosilactobacillus reuteri: 13 reactions and 9 genes.
The model file names no subsystems; reactions are grouped by the subsystem or pathway that their identifiers have in BiGG, VMH, KEGG or MetaCyc, so a group may be only a fragment of its pathway.

reaction | equation | compartment | EC | gene rule | PMID
L-Tyrosine:2-oxoglutarate aminotransferase | 2-Oxoglutarate + L-Tyrosine ⇌ L-Glutamate + p-hydroxyphenylpyruvate | cytosol | 2.6.1.1, 2.6.1.5, 2.6.1.57 | 1598_._317_._peg_._302 or 1598_._317_._peg_._48 | -
Chorismate hydroxymutase | Chorismate ⇌ Isochorismate | cytosol | 5.4.4.2, 5.4.99.6 | 1598_._317_._peg_._1372 or 1598_._317_._peg_._1372 or 1598_._317_._peg_._1372 | -
2-succinyl-5-enolpyruvyl-6-hydroxy-3-cyclohexene-1-carboxylate synthase | 2-Oxoglutarate + H+ + Isochorismate → CO2 + 2-Succinyl-5-enolpyruvyl-6-hydroxy-3-cyclohexene-1-carboxylate | cytosol | 2.2.1.9 | 1598_._317_._peg_._1373 | -
2-succinyl-6-hydroxy-2,4-cyclohexadiene-1-carboxylate synthase | 2-Succinyl-5-enolpyruvyl-6-hydroxy-3-cyclohexene-1-carboxylate → Pyruvate + SHCHC | cytosol | 4.2.99.20 | 1598_._317_._peg_._1374 | -
(1R,6R)-6-hydroxy-2-succinylcyclohexa-2,4-diene-1-carboxylate hydrolyase (2-succinylbenzoate-forming) | SHCHC → H2O + Succinylbenzoate | cytosol | 4.2.1.113 | 1598_._317_._peg_._1133 or 1598_._317_._peg_._1378 | -
O-Succinylbenzoate:CoA ligase (AMP-forming) | ATP + CoA + Succinylbenzoate → PPi + AMP + H+ + Succinylbenzoyl-CoA | cytosol | 6.2.1.26 | 1598_._317_._peg_._959 | -
4-(2-carboxyphenyl)-4-oxobutanoyl-CoA dehydratase (cyclizing) | H+ + Succinylbenzoyl-CoA → H2O + 1,4-Dihydroxy-2-naphthoyl-CoA | cytosol | 4.1.3.36 | 1598_._317_._peg_._958 | -
S-adenosyl-L-methionine:3-(all-trans-octaprenyl)benzene-1,2-diol 2-O-methyltransferase | S-Adenosyl-L-methionine + 2-Octaprenyl-6-hydroxyphenol → S-Adenosyl-homocysteine + H+ + 2-Octaprenyl-6-methoxyphenol | cytosol | 2.1.1.222 | - | -
rxn03397_c | S-Adenosyl-L-methionine + 2-Octaprenyl-6-methoxy-1,4-benzoquinone → S-Adenosyl-homocysteine + H+ + 2-Octaprenyl-3-methyl-6-methoxy-1,4-benzoquinone | cytosol | 2.1.1.201 | - | -
2-Octaprenyl-3-methyl-6-methoxy-1,4-benzoquinone ,NADPH2:oxygen oxidoreductase | NADPH + O2 + H+ + 2-Octaprenyl-3-methyl-6-methoxy-1,4-benzoquinone → H2O + NADP + 2-Octaprenyl-3-methyl-5-hydroxy-6-methoxy-1,4-benzoquinone | cytosol | 1.14.13.- | - | -
3-demethylubiquinone-9 3-o-methyltransferase | S-Adenosyl-L-methionine + 2-Octaprenyl-3-methyl-5-hydroxy-6-methoxy-1,4-benzoquinone → S-Adenosyl-homocysteine + H+ + Ubiquinone-8 | cytosol | 2.1.1.64 | - | -
all-trans-octaprenyl-diphosphate:4-hydroxybenzoate 3-octaprenyltransferase | 4-Hydroxybenzoate + Farnesylfarnesylgeraniol → PPi + H+ + 3-Octaprenyl-4-hydroxybenzoate | cytosol | 2.5.1.-, 2.5.1.39 | - | -
3-octaprenyl-4-hydroxybenzoate carboxy-lyase | H+ + 3-Octaprenyl-4-hydroxybenzoate → CO2 + 2-Octaprenylphenol | cytosol | 4.1.1.- | - | -

Subsystem: Ubiquinone and other terpenoid-quinone biosynthesis